Drug metabolism - other enzymes in Chlamydia pneumoniae AR39
Subsystem of 115711.10 (emmamglass/PATHGENN), a genome-scale metabolic model of Chlamydia pneumoniae AR39. It holds 4 reactions and 6 genes.
The model file names no subsystems; reactions are grouped by the subsystem or pathway that their identifiers have in BiGG, VMH, KEGG or MetaCyc, so a group may be only a fragment of its pathway.
Identifiers like dau:Daud_2046 are KEGG genes, often of other species, which seem to stand in for this genome's matching genes.

reaction | equation | compartment | EC | gene rule | PMID
rxn11749_c: 5'-deoxy-5-fluorocytidine aminohydrolase | 5'-Deoxy-5-fluorocytidine + H2O + H+ <=> Doxifluridine + NH3 | cytosol | 3.5.4.5 | dau:Daud_2046 | -
rxn11768_c: 6-thioinosine 5'-monophosphate:NAD+ oxidoreductase | 6-Thioinosine 5'-monophosphate + H2O + NAD <=> 6-Thioxanthine 5'-monophosphate + NADH + H+ | cytosol | 1.1.1.205 | haxi:HAALTHF_52190n or cpj:guaB or bbd:Belba_1216 | -
rxn11772_c: 6-Thioxanthine 5'-Monophosphate:L-Glutamine Amido-Ligase (Amp-Forming) | H2O + L-Glutamine + 6-Thioxanthine 5'-monophosphate + ATP <=> 6-Thioguanosine monophosphate + L-Glutamate + PPi + AMP + 3 H+ | cytosol | 6.3.5.2 | cpn:CPn0171 | -
rxn11760_c: ATP:5-fluorouridine 5'-phosphotransferase | 5-Fluorouridine + ATP <=> 5-Fluorouridine monophosphate + ADP + H+ | cytosol | 2.7.1.48 | cpn:CPn0735 | -